Cholesterol metabolism in Listeria monocytogenes
Subsystem of Listeria_monocytogenes_SLCC_7179 (opencobra/cobratoolbox), a genome-scale metabolic model of Listeria monocytogenes. It holds 3 reactions and 5 genes.

1. dimethylallyltranstransferase, EC 2.5.1.1
   Dimethylallyl diphosphate + Isopentenyl diphosphate -> Diphosphate + Geranyl diphosphate  (cytosol)
   Genes: 879090.7.peg.1337

2. geranyltranstransferase, EC 2.5.1.10
   Isopentenyl diphosphate + Geranyl diphosphate -> Diphosphate + Farnesyl diphosphate  (cytosol)
   Genes: 879090.7.peg.1337

3. farnesyltranstransferase, EC 2.5.1.29
   Isopentenyl diphosphate + Farnesyl diphosphate -> Diphosphate + 2-trans,6-trans,10-trans-geranylgeranyl diphosphate(3-)  (cytosol)
   Genes: (879090.7.peg.2624 or 879090.7.peg.1908) or (879090.7.peg.1906 or 879090.7.peg.2625)

Genes: 879090.7.peg.1337, 879090.7.peg.2624, 879090.7.peg.1908, 879090.7.peg.1906, 879090.7.peg.2625